One subsystem of Klebsiella_aerogenes_MODEL (pavan-kumar-s/community_modelling), a genome-scale metabolic model of Klebsiella aerogenes: 13 reactions and 12 genes.
The model file names no subsystems; reactions are grouped by the subsystem or pathway that their identifiers have in BiGG, VMH, KEGG or MetaCyc, so a group may be only a fragment of its pathway.

1. ATP:pantothenate 4'-phosphotransferase, EC 2.7.1.33
   ATP + PAN -> ADP + H+ + 4-phosphopantothenate  (cytosol)
   Genes: Klebsiella_aerogenes.CDS.3706

2. (R)-4'-Phosphopantothenate:L-cysteine ligase, EC 6.3.2.5
   CTP + L-Cysteine + 4-phosphopantothenate -> PPi + CMP + 2 H+ + (R)-4'-Phosphopantothenoyl-L-cysteine  (cytosol)
   Genes: Klebsiella_aerogenes.CDS.3811

3. N-[(R)-4'-Phosphopantothenoyl]-L-cysteine carboxy-lyase, EC 4.1.1.36
   H+ + (R)-4'-Phosphopantothenoyl-L-cysteine -> CO2 + Phosphopantetheine  (cytosol)
   Genes: Klebsiella_aerogenes.CDS.3811

4. ATP:pantetheine-4'-phosphate adenylyltransferase, EC 2.7.7.3
   ATP + Phosphopantetheine -> PPi + Dephospho-CoA  (cytosol)
   Genes: Klebsiella_aerogenes.CDS.3425 and Klebsiella_aerogenes.CDS.3806

5. ATP:dephospho-CoA 3'-phosphotransferase, EC 2.7.1.24
   ATP + Dephospho-CoA -> ADP + CoA + H+  (cytosol)
   Genes: Klebsiella_aerogenes.CDS.3029

6. (R)-4'-Phosphopantothenate:L-cysteine ligase, EC 6.3.2.51, 6.3.2.5
   ATP + L-Cysteine + 4-phosphopantothenate -> PPi + AMP + 2 H+ + (R)-4'-Phosphopantothenoyl-L-cysteine  (cytosol)
   Genes: Klebsiella_aerogenes.CDS.3811

7. (R)-Pantoate:NADP+ 2-oxidoreductase, EC 1.1.1.169
   NADP + Pantoate <-> NADPH + H+ + 2-Dehydropantoate  (cytosol)
   Genes: Klebsiella_aerogenes.CDS.4544 and Klebsiella_aerogenes.CDS.2451

8. 5,10-Methylenetetrahydrofolate:3-methyl-2-oxobutanoate hydroxymethyltransferase, EC 2.1.2.11
   H2O + 3-Methyl-2-oxobutanoate + 5-10-Methylenetetrahydrofolate <-> Tetrahydrofolate + 2-Dehydropantoate  (cytosol)
   Genes: Klebsiella_aerogenes.CDS.3065

9. ATP:pantothenate 4'-phosphotransferase, EC 2.7.1.34, 2.7.1.33
   ATP + Pantetheine -> ADP + H+ + Phosphopantetheine  (cytosol)
   Genes: Klebsiella_aerogenes.CDS.3706

10. 2,3-Dihydroxy-3-methylbutanoate:NADP+ oxidoreductase (isomerizing), EC 1.1.1.86
   NADPH + H+ + ALCTT <-> NADP + 2,3-Dihydroxy-isovalerate  (cytosol)
   Genes: Klebsiella_aerogenes.CDS.4644

11. 2,3-Dihydroxy-3-methylbutanoate hydro-lyase, EC 4.2.1.9
   2,3-Dihydroxy-isovalerate -> H2O + 3-Methyl-2-oxobutanoate  (cytosol)
   Genes: Klebsiella_aerogenes.CDS.4641

12. [Acyl-carrier-protein] 4'-pantetheine-phosphohydrolase, EC 3.1.4.14
   H2O + ACP -> 2 H+ + Phosphopantetheine + apo-ACP  (cytosol)
   Genes: Klebsiella_aerogenes.CDS.2428

13. CoA:apo-[acyl-carrier-protein] pantetheinephosphotransferase, EC 2.7.8.7, 2.7.8.-
   CoA + apo-ACP <-> Adenosine 3-5-bisphosphate + ACP  (cytosol)
   Genes: Klebsiella_aerogenes.CDS.4333

Subsystem: Pantothenate and CoA biosynthesis